AAA027M14Balanced (celawson87/reverseEcology): Coenzyme A Biosynthesis
Organism: an organism or community that the file does not name
5 reactions and 3 genes.

1. (R)-Pantoate:beta-alanine ligase (AMP-forming), EC 6.3.2.1
   ATP + beta-Alanine + Pantoate -> PPi + AMP + PAN  (cytoplasm)
   Genes: kb|g.236162.CDS.97

2. ATP:pantothenate 4'-phosphotransferase, EC 2.7.1.33
   ATP + PAN <-> ADP + 4-phosphopantothenate  (cytoplasm)
   Genes: kb|g.236162.CDS.100

3. phosphopantothenate-cysteine ligase, EC 6.3.2.5
   L-Cysteine + CTP + 4-phosphopantothenate -> CMP + PPi + (R)-4'-Phosphopantothenoyl-L-cysteine  (cytoplasm)
   Genes: kb|g.236162.CDS.611

4. N-[(R)-4'-Phosphopantothenoyl]-L-cysteine carboxy-lyase, EC 4.1.1.36
   H+ + (R)-4'-Phosphopantothenoyl-L-cysteine -> CO2 + Phosphopantetheine  (cytoplasm)
   Genes: kb|g.236162.CDS.611 and kb|g.236162.CDS.611

5. (R)-4'-Phosphopantothenate:L-cysteine ligase, EC 6.3.2.5
   ATP + L-Cysteine + 4-phosphopantothenate -> PPi + (R)-4'-Phosphopantothenoyl-L-cysteine + AMP  (cytoplasm)
   Genes: kb|g.236162.CDS.611

Genes: kb|g.236162.CDS.611, kb|g.236162.CDS.97, kb|g.236162.CDS.100